AGORA2 Enterococcus faecium E1185: Tyrosine metabolism
Organism: Enterococcus faecium E1185
5 reactions and 7 genes.

reaction | equation | compartment | EC | gene rule | PMID
3HLYTCL: 3-Hydroxy-L-Tyrosine Carboxy-Lyase | L-dopa + H+ -> CO2 + Dopamine | cytosol | 4.1.1.28 | 1138891.3.2562.peg | -
PPND: prephenate dehydrogenase | NAD+ + Prephenate -> 3-(4-hydroxyphenyl)pyruvate + CO2 + NADH | cytosol | 1.3.1.12 | 1138891.3.771_15.peg | -
TYRTA: Tyrosine Transaminase | 2-Oxoglutarate + L-tyrosine <-> 3-(4-hydroxyphenyl)pyruvate + L-glutamate | cytosol | 2.6.1.1, 2.6.1.5, 2.6.1.57, 2.6.1.9 | 1138891.3.1742_21.peg or 1138891.3.308_21.peg or 1138891.3.463_21.peg or 1138891.3.82_21.peg | -
PPND2: PrephenateNADP+ oxidoreductase(decarboxylating) | NADP+ + Prephenate -> 3-(4-hydroxyphenyl)pyruvate + CO2 + NADPH | cytosol | 1.3.1.13 | OGU_RS09885 | -
TYRCBOX: L-Tyrosine Carboxy-Lyase | H+ + L-tyrosine -> CO2 + Tyramine | cytosol | 4.1.1.25, 4.1.1.28 | 1138891.3.2562.peg | -